EMBL GEMs Fusobacterium mortiferum ATCC 9817: Butanoate metabolism
Organism: Fusobacterium mortiferum ATCC 9817
3 reactions and 2 genes.
The model file names no subsystems; reactions are grouped by the subsystem or pathway that their identifiers have in BiGG, VMH, KEGG or MetaCyc, so a group may be only a fragment of its pathway.

- Nicotinamide adenine dinucleotide + R Acetoin → H+ + Nicotinamide adenine dinucleotide - reduced + Diacetyl in the cytosol. Acetoin dehydrogenase (EC 1.1.1.303), encoded by C4N19_RS06120 [WP_005884096_1].
- Nicotinamide adenine dinucleotide phosphate + R Acetoin → H+ + Nicotinamide adenine dinucleotide phosphate - reduced + Diacetyl in the cytosol. Acetoin dehydrogenase, encoded by C4N19_RS06120 [WP_005884096_1].
- CO2 + H2O ⇌ H+ + Bicarbonate in the cytosol. HCO3 equilibration reaction (EC 4.2.1.1), encoded by C4N19_RS08335 [WP_005884906_1] (can also be spontaneous).